Alanine and aspartate metabolism in Peptoniphilus coxii DNF00729
Subsystem of AGORA2 Peptoniphilus coxii DNF00729, a genome-scale metabolic model of Peptoniphilus coxii DNF00729, version 2.01. It holds 4 reactions and 5 genes.
Reactions are grouped by the subsystem they have in other AGORA2 strains.

1. Alanine Racemase, EC 5.1.1.1
   L-alanine <-> D-alanine  (cytoplasm)
   Genes: HMPREF1863_RS06945

2. D-alanine--D-alanine ligase (EC 6.3.2.4)
   2 D-alanine + ATP -> ADP + D-Alanyl-D-alanine + H+ + phosphate  (cytoplasm)

3. asparagine synthetase, EC 6.3.1.1
   L-aspartate + ATP + Ammonium -> AMP + L-asparagine + H+ + Diphosphate  (cytoplasm)
   Genes: HMPREF1863_RS06995

4. Aspartate Transaminase, EC 2.6.1.1
   2-Oxoglutarate + L-aspartate <-> L-glutamate + Oxaloacetate  (cytoplasm)
   Genes: HMPREF1863_RS00920 or HMPREF1863_RS02045 or HMPREF1863_RS01060